One subsystem of ML_bin_25_pep (JianfengLiu1/Biohydrogen_GEMs_iMeta), a genome-scale metabolic model of an organism or community that the file does not name: 12 reactions and 3 genes.
The model file names no subsystems; reactions are grouped by the subsystem or pathway that their identifiers have in BiGG, VMH, KEGG or MetaCyc, so a group may be only a fragment of its pathway.

- 2 Isobutyryl-CoA + O2 → 2 2-Methylprop-2-enoyl-CoA + 2 H2O in the cytosol. Acyl CoA dehydrogenase  isobutyryl CoA (EC 1.3.99.2), encoded by ML_bin_25_GM001157 or ML_bin_25_GM001297. MetaNetX MNXR95362.
- 2-Oxoglutarate + L-Isoleucine ⇌ (S)-3-Methyl-2-oxopentanoate + L-Glutamate in the cytosol. Isoleucine transaminase (EC 2.6.1.42), encoded by ML_bin_25_GM001721. Rhea 24801, 24802; KEGG R02199; MetaNetX MNXR96228.
- 2-Oxoglutarate + L-Leucine ⇌ 4-Methyl-2-oxopentanoate + L-Glutamate in the cytosol. Leucine transaminase (EC 2.6.1.42, 2.6.1.6, 2.6.1.67), encoded by ML_bin_25_GM001721. Rhea 18321, 18322; KEGG R01090; MetaNetX MNXR96229.
- 2-Oxoglutarate + L-Valine ⇌ 3-Methyl-2-oxobutanoate + L-Glutamate in the cytosol. Valine transaminase (EC 2.6.1.42, 2.6.1.6), encoded by ML_bin_25_GM001721. Rhea 24813, 24814; KEGG R01214; MetaNetX MNXR96230.
- 3-Methyl-2-oxobutanoate + Acetyl-CoA + H2O → 3-Carboxy-3-hydroxy-4-methylpentanoate + CoA + H+ in the cytosol. 2-isopropylmalate synthase (EC 2.3.3.13), no gene assigned. Rhea http://identifiers.org/rhea/21524,http://identifiers.org/rhea/21525,http://identifiers.org/rhea/21526,http://identifiers.org/rhea/21527.
- FAD + 2-methylbutanoyl-CoA → Trans-2-Methylbut-2-enoyl-CoA + FADH2 + 4 H+ in the cytosol. MB2CFO, encoded by ML_bin_25_GM001297.
- H+ + 2 Pyruvate → (S)-2-Acetolactate + CO2 in the cytosol. Acetolactate synthase (EC 2.2.1.6), no gene assigned. Rhea http://identifiers.org/rhea/25249,http://identifiers.org/rhea/25250,http://identifiers.org/rhea/25251,http://identifiers.org/rhea/25252.
- (R)-2,3-Dihydroxy-3-methylbutanoate + NADP+ ⇌ (S)-2-Acetolactate + H+ + NADPH in the cytosol. Ketol-acid reductoisomerase (2,3-dihydroxy-3-methylbutanoate) (EC 1.1.1.383, 1.1.1.86), no gene assigned. Rhea http://identifiers.org/rhea/22068,http://identifiers.org/rhea/22069,http://identifiers.org/rhea/22070,http://identifiers.org/rhea/22071.
- (R)-2,3-Dihydroxy-3-methylbutanoate → 3-Methyl-2-oxobutanoate + H2O in the cytosol. Dihydroxy-acid dehydratase (2,3-dihydroxy-3-methylbutanoate) (EC 4.2.1.9), no gene assigned. Rhea http://identifiers.org/rhea/24809,http://identifiers.org/rhea/24810,http://identifiers.org/rhea/24811,http://identifiers.org/rhea/24812.
- 2-Oxobutanoate + H+ + Pyruvate → (S)-2-Aceto-2-hydroxybutanoate + CO2 in the cytosol. 2-aceto-2-hydroxybutanoate synthase (EC 2.2.1.6), no gene assigned. Rhea http://identifiers.org/rhea/27654,http://identifiers.org/rhea/27655,http://identifiers.org/rhea/27656,http://identifiers.org/rhea/27657.
- (S)-2-Aceto-2-hydroxybutanoate + H+ + NADPH ⇌ (R)-2,3-Dihydroxy-3-methylpentanoate + NADP+ in the cytosol. Ketol-acid reductoisomerase (2-Acetolactate) (EC 1.1.1.86), no gene assigned. Rhea http://identifiers.org/rhea/13493,http://identifiers.org/rhea/13494,http://identifiers.org/rhea/13495,http://identifiers.org/rhea/13496.
- (R)-2,3-Dihydroxy-3-methylpentanoate → (S)-3-Methyl-2-oxopentanoate + H2O in the cytosol. Dihydroxy-acid dehydratase (2,3-dihydroxy-3-methylpentanoate) (EC 4.2.1.9), no gene assigned. Rhea http://identifiers.org/rhea/27694,http://identifiers.org/rhea/27695,http://identifiers.org/rhea/27696,http://identifiers.org/rhea/27697.

Subsystem: Valine, leucine, and isoleucine metabolism